SRR9220428.asm1 (Gibbons-Lab/2021_microbiome_course_data): Valine, leucine, and isoleucine metabolism
Organism: an organism or community that the file does not name
23 reactions and 30 genes.
The model file names no subsystems; reactions are grouped by the subsystem or pathway that their identifiers have in BiGG, VMH, KEGG or MetaCyc, so a group may be only a fragment of its pathway.

reaction | equation | compartment | EC | gene rule | PMID
L 3 aminoisobutyrate transaminase | L-Alanine + (S)-Methylmalonate semialdehyde <=> L-3-Amino-isobutanoate + Pyruvate | cytosol | - | k141_81_207 | -
2-aceto-2-hydroxybutanoate synthase | 2-Oxobutanoate + H+ + Pyruvate => (S)-2-Aceto-2-hydroxybutanoate + CO2 | cytosol | 2.2.1.6 | k141_127_4 or k141_56_60 or k141_56_61 or k141_99_107 or (k141_108_14 and k141_108_15) or (k141_127_4 and k141_127_5) or (k141_127_4 and k141_56_60) or (k141_56_60 and k141_56_61) or (k141_56_60 and k141_81_60) or (k141_56_60 and k141_99_107) | -
Ketol-acid reductoisomerase (2-Acetolactate) | (S)-2-Aceto-2-hydroxybutanoate + H+ + NADPH <=> (R)-2,3-Dihydroxy-3-methylpentanoate + NADP+ | cytosol | 1.1.1.86 | k141_127_10 | -
Dihydroxy-acid dehydratase (2,3-dihydroxy-3-methylpentanoate) | (R)-2,3-Dihydroxy-3-methylpentanoate => (S)-3-Methyl-2-oxopentanoate + H2O | cytosol | 4.2.1.9 | k141_127_7 or k141_178_47 | -
Isoleucine transaminase | 2-Oxoglutarate + L-Isoleucine <=> (S)-3-Methyl-2-oxopentanoate + L-Glutamate | cytosol | 2.6.1.42 | k141_127_6 or k141_29_57 | -
Leucine transaminase | 2-Oxoglutarate + L-Leucine <=> 4-Methyl-2-oxopentanoate + L-Glutamate | cytosol | 2.6.1.42, 2.6.1.6, 2.6.1.67 | k141_127_6 or k141_29_57 | -
Leucine transaminase (irreversible) | 4-Methyl-2-oxopentanoate + L-Glutamate => 2-Oxoglutarate + L-Leucine | cytosol | 2.6.1.42, 2.6.1.6, 2.6.1.67 | k141_127_6 or k141_151_85 | -
Valine transaminase | 2-Oxoglutarate + L-Valine <=> 3-Methyl-2-oxobutanoate + L-Glutamate | cytosol | 2.6.1.42, 2.6.1.6 | k141_127_6 or k141_29_57 | -
2-isopropylmalate synthase | 3-Methyl-2-oxobutanoate + Acetyl-CoA + H2O => 3-Carboxy-3-hydroxy-4-methylpentanoate + CoA + H+ | cytosol | 2.3.3.13 | k141_56_63 | -
2-isopropylmalate hydratase | 2-Isopropylmaleate + H2O <=> 3-Carboxy-3-hydroxy-4-methylpentanoate | cytosol | 4.2.1.33 | k141_56_65 or k141_56_66 or (k141_56_65 and k141_56_66) | -
Valine-pyruvate aminotransferase | 3-Methyl-2-oxobutanoate + L-Alanine <=> Pyruvate + L-Valine | cytosol | 2.6.1.66 | k141_13_23 | -
Acetolactate synthase | H+ + 2 Pyruvate => (S)-2-Acetolactate + CO2 | cytosol | 2.2.1.6 | k141_127_4 or k141_127_8 or k141_56_60 or k141_56_61 or k141_99_107 or (k141_108_14 and k141_108_15) or (k141_127_4 and k141_127_5) or (k141_127_4 and k141_56_60) or (k141_56_60 and k141_56_61) or (k141_56_60 and k141_81_60) | -
Ketol-acid reductoisomerase (2,3-dihydroxy-3-methylbutanoate) | (R)-2,3-Dihydroxy-3-methylbutanoate + NADP+ <=> (S)-2-Acetolactate + H+ + NADPH | cytosol | 1.1.1.383, 1.1.1.86 | k141_127_10 | -
3-hydroxyisobutyryl-CoA hydrolase | (S)-3-Hydroxyisobutyryl-CoA + H2O => 3-Hydroxy-2-methylpropanoate + CoA + H+ | cytosol | 3.1.2.4 | - | -
Dihydroxy-acid dehydratase (2,3-dihydroxy-3-methylbutanoate) | (R)-2,3-Dihydroxy-3-methylbutanoate => 3-Methyl-2-oxobutanoate + H2O | cytosol | 4.2.1.9 | k141_127_7 or k141_178_47 | -
IBHH | 2 methylbutyraldehyde + NADH <=> H+ + Isobutanol + NAD+ | cytosol | - | k141_13_4 or k141_171_35 | -
3-isopropylmalate dehydrogenase | 3-Carboxy-2-hydroxy-4-methylpentanoate + NAD+ => 3-Carboxy-4-methyl-2-oxopentanoate + H+ + NADH | cytosol | 1.1.1.85 | k141_178_101 or k141_29_13 or k141_56_64 | -
2-Oxo-4-methyl-3-carboxypentanoate decarboxylation | 3-Carboxy-4-methyl-2-oxopentanoate + H+ => 4-Methyl-2-oxopentanoate + CO2 | cytosol | 1.1.1.85 | k141_29_13 or k141_56_64 (can also be spontaneous) | -
3-isopropylmalate dehydratase | 3-Carboxy-2-hydroxy-4-methylpentanoate <=> 2-Isopropylmaleate + H2O | cytosol | 4.2.1.33 | k141_56_65 or k141_56_66 or (k141_56_65 and k141_56_66) | -
Isovaleryl CoA synthetase | 3-Methylbutanoic acid + ATP + CoA => AMP + Isovaleryl-CoA + Diphosphate | cytosol | - | k141_94_14 | -
Methylmalonate semialdehyde dehydrogenase | 2-Methyl-3-oxopropanoate + CoA + NAD+ => CO2 + NADH + Propanoyl-CoA | cytosol | 1.2.1.27 | k141_99_172 | -
L-threonine deaminase | L-Threonine => 2-Oxobutanoate + Ammonium | cytosol | 4.3.1.19 | k141_127_8 or k141_162_149 or k141_178_87 or k141_179_139 or k141_56_60 or k141_56_61 | -
Isoleucine biosynthesi step i | 2-Oxobutanoate + Hydroxy ethyl Thiamin diphosphate => (S)-2-Aceto-2-hydroxybutanoate + Thiamine diphosphate | cytosol | - | (k141_108_14 and k141_108_15) or (k141_127_4 and k141_127_5) or (k141_56_60 and k141_56_61) | -

Genes: k141_81_207, k141_127_4, k141_56_60, k141_56_61, k141_99_107, k141_108_14, k141_108_15, k141_127_5, k141_81_60, k141_127_8, k141_127_7, k141_178_47, k141_13_4, k141_171_35, k141_127_6, k141_29_57, k141_178_101, k141_29_13, k141_56_64, k141_56_65, k141_56_66, k141_56_63, k141_94_14, k141_127_10, k141_151_85, k141_99_172, k141_162_149, k141_178_87, k141_179_139, k141_13_23